Tryptophan metabolism in Escherichia coli DEC3D
Subsystem of AGORA2 Escherichia coli DEC3D, a genome-scale metabolic model of Escherichia coli DEC3D, version 2.01. It holds 18 reactions and 27 genes.

- 5-hydroxy-L-tryptophan + H+ => CO2 + Serotonin in the cytosol. 5-Hydroxy-L-Tryptophan Decarboxy-Lyase (EC 4.1.1.28), encoded by WP_001005582.1 or BC43_RS02915. MetaNetX MNXR95078.
- 5-hydroxykynurenine + H+ => 5-Hydroxykynurenamine + CO2 in the cytosol. 5-Hydroxykynurenamine Decarboxy-Lyase (EC 4.1.1.28), encoded by WP_001005582.1 or BC43_RS02915. MetaNetX MNXR279.
- 2 Acetyl-CoA <=> Acetoacetyl-CoA + CoA in the cytosol. Acetyl Coenzyme A C-Acetyltransferase (EC 2.3.1.9), encoded by (WP_000438736.1 or BC43_RS00490 or WP_000531969.1 or BC43_RS10515) or (BC43_RS10515 or BC43_RS00490 or BC43_RS08225 or WP_000656027.1). Rhea 21039; KEGG R00238; MetaNetX MNXR95194.
- chorismate + L-glutamine => anthranilate + L-glutamate + H+ + Pyruvate in the cytosol. anthranilate synthase (EC 4.1.3.27), encoded by 868146.3.2126_1.peg or 868146.3.2127_2_5.peg. MetaNetX MNXR32743.
- anthranilate + 5-Phospho-alpha-D-ribose 1-diphosphate => Diphosphate + N-(5-Phospho-D-ribosyl)anthranilate in the cytosol. anthranilate phosphoribosyltransferase (EC 2.4.2.18), encoded by 868146.3.2127_2_5.peg. MetaNetX MNXR68365.
- N-(5-Phospho-D-ribosyl)anthranilate <=> 1-(2-Carboxyphenylamino)-1-deoxy-D-ribulose 5-phosphate in the cytosol. phosphoribosylanthranilate isomerase (EC 5.3.1.24), encoded by 868146.3.2128_9_6.peg. MetaNetX MNXR4422.
- 1-(2-Carboxyphenylamino)-1-deoxy-D-ribulose 5-phosphate + H+ => C-(3-Indolyl)-glycerol 3-phosphate + CO2 + H2O in the cytosol. indole-3-glycerol-phosphate synthase (EC 4.1.1.48), encoded by 868146.3.2128_9_6.peg. MetaNetX MNXR3091.
- C-(3-Indolyl)-glycerol 3-phosphate + L-serine => Glyceraldehyde 3-phosphate + H2O + L-tryptophan in the cytosol. tryptophan synthase (indoleglycerol phosphate) (EC 4.2.1.20), encoded by 868146.3.2129_11.peg or 868146.3.2130_10.peg. MetaNetX MNXR7565.
- C-(3-Indolyl)-glycerol 3-phosphate <=> Glyceraldehyde 3-phosphate + Indole in the cytosol. (1S,2R)-1-C-(indol-3-yl)glycerol 3-phosphate (EC 4.2.1.20), encoded by (BC43_RS15265 and BC43_RS15270) or BC43_RS22595. MetaNetX MNXR9546.
- Indole + L-serine => H2O + L-tryptophan in the cytosol. tryptophan synthase (indole) (EC 4.2.1.122, 4.2.1.20), encoded by (BC43_RS15265 and BC43_RS15270) or BC43_RS22595.
- H+ + L-tryptophan => CO2 + Tryptamine in the cytosol. L-Tryptophan Decarboxy-Lyase (EC 4.1.1.28), encoded by BC43_RS02915 or WP_001005582.1. Rhea 30342; KEGG R00685; MetaNetX MNXR101250.
- O2 + L-tryptophan => CO2 + H2O + Indole-3-acetamide in the cytosol. Tryptophan 2-monooxygenase (EC 1.13.12.3), no gene assigned. MetaNetX MNXR7538.
- H2O + L-tryptophan => Indole + Ammonium + Pyruvate in the cytosol. Tryptophanase (L-tryptophan) irreversible, no gene assigned.
- chorismate + Ammonium => anthranilate + H2O + H+ + Pyruvate in the cytosol. anthranilate synthase 2 (EC 4.1.3.27), encoded by (BC43_RS15280 and BC43_RS15285) or (BC43_RS22785 or WP_000052201.1). MetaNetX MNXR81688.
- 5-(beta-Formylethyl)-4,6-dihydroxypicolinate + H2O + NADP+ <=> 5-(beta-Carboxyethyl)-4,6-dihydroxypicolinate + 2 H+ + NADPH in the cytosol. 5-(2-Formylethyl)-4,6-dihydroxypicolinate: NADP+ Oxidoreductase, encoded by WP_000799956.1 or BC43_RS05380.
- 5-(beta-Formylethyl)-4,6-dihydroxypicolinate + H2O + NAD+ <=> 5-(beta-Carboxyethyl)-4,6-dihydroxypicolinate + 2 H+ + NADH in the cytosol. 5-(2-Formylethyl)-4,6-dihydroxypicolinate: NAD+ Oxidoreductase, encoded by WP_000799956.1 or BC43_RS05380.
- 2 3-hydroxyanthranilate + 4 O2 => Cinnavalininate + 2 Hydrogen peroxide + 4 H+ + 2 superoxide in the cytosol. Catalase (EC 1.11.1.6), encoded by BC43_RS02975 or WP_000488340.1 or BC43_RS19230 or BC43_RS14350. KEGG R02670.
- cis,cis-2-amino-3-(3-oxoprop-1-enyl)but-2-enedioate + H+ => 2-aminomuconate 6-semialdehyde(1-) + CO2 in the cytosol. Picolinic Acid Decarboxylase (EC 4.1.1.45), encoded by WP_001301499.1. Rhea 16560; KEGG R04323; MetaNetX MNXR102410.

Genes: WP_001005582.1, BC43_RS02915, WP_000438736.1, BC43_RS00490, WP_000531969.1, BC43_RS10515, BC43_RS08225, WP_000656027.1, 868146.3.2127_2_5.peg, 868146.3.2126_1.peg, BC43_RS15280, BC43_RS15285, BC43_RS22785, WP_000052201.1, WP_000799956.1, BC43_RS05380, BC43_RS02975, WP_000488340.1, BC43_RS19230, BC43_RS14350, 868146.3.2128_9_6.peg, WP_001301499.1, 868146.3.2129_11.peg, 868146.3.2130_10.peg, BC43_RS15265, BC43_RS15270, BC43_RS22595